Folate metabolism in Salmonella enterica subsp enterica serovar Montevideo str 29N
Subsystem of AGORA2 Salmonella enterica subsp enterica serovar Montevideo str 29N, a genome-scale metabolic model of Salmonella enterica subsp enterica serovar Montevideo str 29N, version 2.01. It holds 28 reactions and 30 genes.

1. 4-amino-4-deoxychorismate synthase, EC 2.6.1.85
   chorismate + L-glutamine -> 4-amino-4-deoxychorismate + L-glutamate  (cytosol)
   Genes: 763920.3.1181_22.peg or 763920.3.3805_21.peg

2. 4-aminobenzoate synthase, EC 4.1.3.38
   4-amino-4-deoxychorismate -> 4-Aminobenzoate + H+ + Pyruvate  (cytosol)
   Genes: 763920.3.1379.peg

3. dihydropteroate synthase, EC 2.5.1.15
   2-Amino-4-hydroxy-6-hydroxymethyl-7,8-dihydropteridine + 4-Aminobenzoate -> Dihydropteroate + H2O  (cytosol)
   Genes: (SEEM29N_RS37805 or WP_000764712.1) or WP_000445190.1

4. dihydrofolate synthase, EC 6.3.2.12
   ATP + Dihydropteroate + L-glutamate -> ADP + 7,8-Dihydrofolate + H+ + phosphate  (cytosol)
   Genes: 763920.3.3485_11_19.peg

5. dihydrofolate reductase, EC 1.5.1.3
   7,8-Dihydrofolate + NADP+ <-> Folate + NADPH  (cytosol)
   Genes: WP_000624379.1 or SEEM29N_RS43385

6. Dihydrofolate Reductase, EC 1.5.1.3
   7,8-Dihydrofolate + H+ + NADPH <-> NADP+ + 5,6,7,8-Tetrahydrofolate  (cytosol)
   Genes: 763920.3.4259_12.peg

7. 5-Formyltetrahydrofolate:L-glutamate N-formiminotransferase
   5-formyltetrahydrofolate(2-) + L-glutamate <-> H+ + N-Formyl-L-glutamate + 5,6,7,8-Tetrahydrofolate  (cytosol)
   Genes: WP_001285167.1 or SEEM29N_RS34135

8. TetrahydrofolateL-glutamate gamma-ligase (ADP-forming), EC 6.3.2.17
   ATP + L-glutamate + 5,6,7,8-Tetrahydrofolate -> ADP + H+ + phosphate + Tetrahydrofolyl-[Glu](2)  (cytosol)
   Genes: 763920.3.3485_11_19.peg

9. Glutamate formiminotransferase (EC 2.1.2.5) @ Glutamate formyltransferase
   5-Formiminotetrahydrofolate + L-glutamate <-> N-Formimidoyl-L-glutamate + H+ + 5,6,7,8-Tetrahydrofolate  (cytosol)
   Genes: WP_001285167.1 or SEEM29N_RS34135

10. Glycine Cleavage System, EC 2.1.2.10
   Glycine + NAD+ + 5,6,7,8-Tetrahydrofolate -> CO2 + 5,10-Methylenetetrahydrofolate + NADH + Ammonium  (cytosol)
   Genes: WP_000972971.1 or (SEEM29N_RS33430 or WP_001028588.1)

11. methylenetetrahydrofolate reductase NADPH2, EC 1.5.1.20
   5-Methyltetrahydrofolate + NADP+ <-> 2 H+ + 5,10-Methylenetetrahydrofolate + NADPH  (cytosol)
   Genes: SEEM29N_RS23740 or WP_000007507.1

12. Methylenetetrahydrofolate Dehydrogenase (NADP), EC 1.5.1.5
   5,10-Methylenetetrahydrofolate + NADP+ <-> 5,10-Methenyltetrahydrofolate + NADPH  (cytosol)
   Genes: SEEM29N_RS34215 and SEEM29N_RS34215

13. aminomethyltransferase
   5-formyltetrahydrofolate(2-) + H+ <-> H2O + 5,10-Methenyltetrahydrofolate  (cytosol)
   Genes: SEEM29N_RS33430 or WP_001028588.1

14. Methenyltetrahydrofolate Cyclohydrolase, EC 3.5.4.9
   H2O + 5,10-Methenyltetrahydrofolate <-> 10-Formyltetrahydrofolate + H+  (cytosol)
   Genes: SEEM29N_RS34215 and SEEM29N_RS34215

15. Folylpolyglutamate Synthetase (10Fthf), EC 6.3.2.17
   10-Formyltetrahydrofolate + ATP + 4 L-glutamate -> 10-formyltetrahydrofolate-[Glu](5) + ADP + 3 H2O + H+ + phosphate  (cytosol)
   Genes: SEEM29N_RS39695 and SEEM29N_RS39695

16. formyltetrahydrofolate deformylase, EC 3.5.1.10
   10-Formyltetrahydrofolate + H2O -> Formate + H+ + 5,6,7,8-Tetrahydrofolate  (cytosol)
   Genes: SEEM29N_RS31435 or WP_001191156.1

17. rxn03005
   N2-Formyl-N1-(5-phospho-D-ribosyl)glycinamide + 2 H+ + 5,6,7,8-Tetrahydrofolate <-> N1-(5-Phospho-D-ribosyl)glycinamide + H2O + 5,10-Methenyltetrahydrofolate  (cytosol)
   Genes: WP_001028588.1 or SEEM29N_RS33430

18. dihydropteroate synthase, EC 2.5.1.15
   2-Amino-4-hydroxy-6-hydroxymethyl-7,8-dihydropteridine diphosphate + 4-Aminobenzoate -> Dihydropteroate + Diphosphate  (cytosol)
   Genes: 763920.3.3085.peg

19. Meso-diaminopimelate D-dehydrogenase, EC 1.4.1.16
   meso-2,6-Diaminoheptanedioate + H2O + NADP+ <-> H+ + L-2-Amino-6-oxopimelate + NADPH + Ammonium  (cytosol)
   Genes: 763920.3.3490.peg or 763920.3.623.peg

20. Dihydroneopterin triphosphate pyrophosphatase, EC 3.6.1.-
   7,8-dihydroneopterin 3-triphosphate(4-) + H2O -> Dihydroneopterin monophosphate + H+ + Diphosphate  (cytosol)

21. Dihydroneopterin monophosphate dephosphorylase, EC 3.6.1.-
   Dihydroneopterin monophosphate + H2O -> Dihydroneopterin + phosphate  (cytosol)

22. dihydroneopterin aldolase, EC 4.1.2.25
   Dihydroneopterin -> 2-Amino-4-hydroxy-6-hydroxymethyl-7,8-dihydropteridine + glycolaldehyde  (cytosol)
   Genes: 763920.3.831_7.peg

23. 2-amino-4-hydroxy-6-hydroxymethyldihydropteridine diphosphokinase, EC 2.7.6.3
   2-Amino-4-hydroxy-6-hydroxymethyl-7,8-dihydropteridine + ATP -> 2-Amino-4-hydroxy-6-hydroxymethyl-7,8-dihydropteridine diphosphate + AMP + H+  (cytosol)
   Genes: 763920.3.4428.peg

24. 5-Formethyltetrahydrofolate Cyclo-Ligase, EC 6.3.3.2
   5-formyltetrahydrofolate(2-) + ATP -> ADP + 5,10-Methenyltetrahydrofolate + phosphate  (cytosol)
   Genes: (SEEM29N_RS26475 or WP_001528060.1) or WP_001263752.1

25. GTP 7, 8-8, 9-Dihydrolase, EC 3.5.4.16
   GTP + H2O -> Formamidopyrimidine nucleoside triphosphate  (cytosol)
   Genes: SEEM29N_RS32220

26. Formamidopyrimidine Nucleoside Triphosphate 7, 8-8, 9-Dihydrolase, EC 3.5.4.16
   Formamidopyrimidine nucleoside triphosphate + H2O -> 2,5-Diaminopyrimidine nucleoside triphosphate + Formate + H+  (cytosol)
   Genes: SEEM29N_RS32220

27. GTP 7, 8-8, 9-Dihydrolase, EC 3.5.4.16
   2,5-Diaminopyrimidine nucleoside triphosphate -> 2,5-Diamino-6-(5-triphosphoryl-3,4-trihydroxy-2-oxopentyl)- amino-4-oxopyrimidine  (cytosol)
   Genes: SEEM29N_RS32220

28. 2-Amino-4-Hydroxy-6- (Erythro-1, 2, 3-Trihydroxypropyl) Dihydropteridine Triphosphate 7, 8-8, 9-Dihydrolase, EC 3.5.4.16
   7,8-dihydroneopterin 3-triphosphate(4-) + H2O -> 2,5-Diamino-6-(5-triphosphoryl-3,4-trihydroxy-2-oxopentyl)- amino-4-oxopyrimidine  (cytosol)
   Genes: SEEM29N_RS32220